# Biosynthesis of nucleotide sugars - Symbiopectobacterium purcellii
KEGG pathway sym01250
Organism: Symbiopectobacterium purcellii (Prokaryotes > Bacteria > Enterobacteria > Symbiopectobacterium)
The steps and any description are KEGG's general ones. This genome's genes are matched to them by orthology.
Class: Pathway map

UDP-MurNAc biosynthesis, Fru-6P => UDP-MurNAc (module M00995, complete in this genome):
1) D-Fructose 6-phosphate => D-Glucosamine 6-phosphate. L-Glutamine + D-Fructose 6-phosphate <=> L-Glutamate + D-Glucosamine 6-phosphate (R00768, EC 2.6.1.16). Catalysed by glutamine---fructose-6-phosphate transaminase (isomerizing): glmS (K6K13_22765).
2) D-Glucosamine 6-phosphate => alpha-D-Glucosamine 1-phosphate. alpha-D-Glucosamine 1-phosphate <=> D-Glucosamine 6-phosphate (R02060, EC 5.4.2.10). Catalysed by phosphoglucosamine mutase: glmM (K6K13_03275).
3) alpha-D-Glucosamine 1-phosphate => N-Acetyl-alpha-D-glucosamine 1-phosphate. Acetyl-CoA + alpha-D-Glucosamine 1-phosphate <=> CoA + N-Acetyl-alpha-D-glucosamine 1-phosphate (R05332, EC 2.3.1.157). Catalysed by bifunctional UDP-N-acetylglucosamine pyrophosphorylase / glucosamine-1-phosphate N-acetyltransferase: glmU (K6K13_22760).
4) N-Acetyl-alpha-D-glucosamine 1-phosphate => UDP-N-acetyl-alpha-D-glucosamine. UTP + N-Acetyl-alpha-D-glucosamine 1-phosphate <=> Diphosphate + UDP-N-acetyl-alpha-D-glucosamine (R00416, EC 2.7.7.23). Catalysed by bifunctional UDP-N-acetylglucosamine pyrophosphorylase / glucosamine-1-phosphate N-acetyltransferase: glmU.
5) UDP-N-acetyl-alpha-D-glucosamine => UDP-N-acetyl-3-(1-carboxyvinyl)-D-glucosamine. Phosphoenolpyruvate + UDP-N-acetyl-alpha-D-glucosamine <=> UDP-N-acetyl-3-(1-carboxyvinyl)-D-glucosamine + Orthophosphate (R00660, EC 2.5.1.7). Catalysed by UDP-N-acetylglucosamine 1-carboxyvinyltransferase: murA (K6K13_01330).
6) UDP-N-acetyl-3-(1-carboxyvinyl)-D-glucosamine => UDP-N-acetylmuramate. UDP-N-acetylmuramate + NAD+ <=> UDP-N-acetyl-3-(1-carboxyvinyl)-D-glucosamine + NADH + H+ (R03191, EC 1.3.1.98). Catalysed by UDP-N-acetylmuramate dehydrogenase: murB (K6K13_22605). Alternatively: UDP-N-acetylmuramate + NADP+ <=> UDP-N-acetyl-3-(1-carboxyvinyl)-D-glucosamine + NADPH + H+ (R03192, EC 1.3.1.98). Catalysed by UDP-N-acetylmuramate dehydrogenase: murB.

ADP-LDmanHep biosynthesis, sedoheptulose-7P => ADP-LDmanHep (module M00064, complete in this genome):
1) Sedoheptulose 7-phosphate <=> D-glycero-beta-D-manno-Heptose 7-phosphate (R05645, EC 5.3.1.28). Catalysed by D-sedoheptulose 7-phosphate isomerase: lpcA (K6K13_16555).
2) D-glycero-beta-D-manno-Heptose 7-phosphate => D-glycero-beta-D-manno-Heptose 1,7-bisphosphate. ATP + D-glycero-beta-D-manno-Heptose 7-phosphate <=> ADP + D-glycero-beta-D-manno-Heptose 1,7-bisphosphate (R05646, EC 2.7.1.167). Catalysed by D-beta-D-heptose 7-phosphate kinase / D-beta-D-heptose 1-phosphate adenosyltransferase: hldE (K6K13_17100).
3) D-glycero-beta-D-manno-Heptose 1,7-bisphosphate => D-glycero-beta-D-manno-Heptose 1-phosphate. D-glycero-beta-D-manno-Heptose 1,7-bisphosphate + H2O <=> D-glycero-beta-D-manno-Heptose 1-phosphate + Orthophosphate (R05647, EC 3.1.3.82). Catalysed by D-glycero-D-manno-heptose 1,7-bisphosphate phosphatase: gmhB (K6K13_16790).
4) D-glycero-beta-D-manno-Heptose 1-phosphate => ADP-D-glycero-beta-D-manno-heptose. ATP + D-glycero-beta-D-manno-Heptose 1-phosphate <=> Diphosphate + ADP-D-glycero-beta-D-manno-heptose (R05644, EC 2.7.7.70). Catalysed by D-beta-D-heptose 7-phosphate kinase / D-beta-D-heptose 1-phosphate adenosyltransferase: hldE.
5) ADP-D-glycero-beta-D-manno-heptose <=> ADP-L-glycero-beta-D-manno-heptose (R05176, EC 5.1.3.20). Catalysed by ADP-L-glycero-D-manno-heptose 6-epimerase: rfaD (K6K13_20155).

CMP-KDO biosynthesis, ribulose-5P => CMP-KDO (module M00063, complete in this genome):
1) D-Ribulose 5-phosphate => D-Arabinose 5-phosphate. D-Arabinose 5-phosphate <=> D-Ribulose 5-phosphate (R01530, EC 5.3.1.13). Catalysed by arabinose-5-phosphate isomerase: kdsD (K6K13_01290).
2) D-Arabinose 5-phosphate => 3-Deoxy-D-manno-octulosonate 8-phosphate. 3-Deoxy-D-manno-octulosonate 8-phosphate + Orthophosphate <=> Phosphoenolpyruvate + D-Arabinose 5-phosphate + H2O (R03254, EC 2.5.1.55). Catalysed by 2-dehydro-3-deoxyphosphooctonate aldolase (KDO 8-P synthase): kdsA (K6K13_09855).
3) 3-Deoxy-D-manno-octulosonate 8-phosphate => 3-Deoxy-D-manno-octulosonate. 3-Deoxy-D-manno-octulosonate 8-phosphate + H2O <=> 3-Deoxy-D-manno-octulosonate + Orthophosphate (R03350, EC 3.1.3.45). Catalysed by 3-deoxy-D-manno-octulosonate 8-phosphate phosphatase (KDO 8-P phosphatase): kdsC (K6K13_01285).
4) 3-Deoxy-D-manno-octulosonate => CMP-3-deoxy-D-manno-octulosonate. CTP + 3-Deoxy-D-manno-octulosonate <=> Diphosphate + CMP-3-deoxy-D-manno-octulosonate (R03351, EC 2.7.7.38). Catalysed by 3-deoxy-manno-octulosonate cytidylyltransferase (CMP-KDO synthetase): kdsB (K6K13_11880).

Und-P-alpha-L-Ara4N biosynthesis, UDP-Glc => UDP-L-Ara4FN => Und-P-alpha-L-Ara4N (module M00761, complete in this genome):
1) UDP-glucose => UDP-glucuronate. UDP-glucose + H2O + 2 NAD+ <=> UDP-glucuronate + 2 NADH + 2 H+ (R00286, EC 1.1.1.22). Catalysed by UDPglucose 6-dehydrogenase: K6K13_05245, K6K13_06800.
2) UDP-glucuronate => UDP-L-Ara4O. UDP-glucuronate + NAD+ <=> UDP-L-Ara4O + CO2 + NADH + H+ (R07658, EC 1.1.1.305). Catalysed by UDP-4-amino-4-deoxy-L-arabinose formyltransferase / UDP-glucuronic acid dehydrogenase (UDP-4-keto-hexauronic acid decarboxylating): arnA (K6K13_03645).
3) UDP-L-Ara4O => UDP-L-Ara4N. UDP-L-Ara4O + L-Glutamate <=> UDP-L-Ara4N + 2-Oxoglutarate (R07659, EC 2.6.1.87). Catalysed by UDP-4-amino-4-deoxy-L-arabinose-oxoglutarate aminotransferase: arnB (K6K13_03635).
4) UDP-L-Ara4N => UDP-L-Ara4FN. 10-Formyltetrahydrofolate + UDP-L-Ara4N <=> Tetrahydrofolate + UDP-L-Ara4FN (R07660, EC 2.1.2.13). Catalysed by UDP-4-amino-4-deoxy-L-arabinose formyltransferase / UDP-glucuronic acid dehydrogenase (UDP-4-keto-hexauronic acid decarboxylating): arnA.
5) UDP-L-Ara4FN => Undecaprenyl phosphate alpha-L-Ara4FN. UDP-L-Ara4FN + di-trans,poly-cis-Undecaprenyl phosphate <=> Undecaprenyl phosphate alpha-L-Ara4FN + UDP (R07661, EC 2.4.2.53). Catalysed by undecaprenyl-phosphate 4-deoxy-4-formamido-L-arabinose transferase: arnC (K6K13_03640).
6) Undecaprenyl phosphate alpha-L-Ara4FN => Undecaprenyl phosphate alpha-L-Ara4N. Undecaprenyl phosphate alpha-L-Ara4FN + H2O <=> Undecaprenyl phosphate alpha-L-Ara4N + Formate (R07662, EC 3.5.1.-). Catalysed by undecaprenyl phosphate-alpha-L-ara4FN deformylase: K6K13_03650.

dTDP-L-Rha biosynthesis, Glc-1P => dTDP-L-Rha (module M00793, complete in this genome):
1) D-Glucose 1-phosphate => dTDP-glucose. dTTP + D-Glucose 1-phosphate <=> Diphosphate + dTDP-glucose (R02328, EC 2.7.7.24). Catalysed by glucose-1-phosphate thymidylyltransferase: rfbA (K6K13_06815).
2) dTDP-glucose => dTDP-4-oxo-6-deoxy-D-glucose. dTDP-glucose <=> dTDP-4-oxo-6-deoxy-D-glucose + H2O (R06513, EC 4.2.1.46). Catalysed by dTDP-glucose 4,6-dehydratase: rffG (K6K13_22240).
3) dTDP-4-oxo-6-deoxy-D-glucose <=> dTDP-4-dehydro-beta-L-rhamnose (R06514, EC 5.1.3.13). Catalysed by dTDP-4-dehydrorhamnose 3,5-epimerase: rfbC (K6K13_06810).
4) dTDP-4-dehydro-beta-L-rhamnose => dTDP-L-rhamnose. dTDP-L-rhamnose + NADP+ <=> dTDP-4-dehydro-beta-L-rhamnose + NADPH + H+ (R02777, EC 1.1.1.133). Catalysed by dTDP-4-dehydrorhamnose reductase: rfbD (K6K13_06805).

dTDP-D-Fuc4NAc biosynthesis, Glc-1P => dTDP-D-Fuc4NAc (module M01025, complete in this genome):
1) D-Glucose 1-phosphate => dTDP-glucose. Reaction R02328 (rfbA), as in step 1 of module M00793.
2) dTDP-glucose => dTDP-4-oxo-6-deoxy-D-glucose. Reaction R06513 (rffG), as in step 2 of module M00793.
3) dTDP-4-oxo-6-deoxy-D-glucose => dTDP-4-amino-4,6-dideoxy-D-galactose. dTDP-4-amino-4,6-dideoxy-D-galactose + 2-Oxoglutarate <=> dTDP-4-oxo-6-deoxy-D-glucose + L-Glutamate (R04438, EC 2.6.1.59). Catalysed by dTDP-4-amino-4,6-dideoxygalactose transaminase: rffA (K6K13_22230).
4) dTDP-4-amino-4,6-dideoxy-D-galactose => dTDP-4-acetamido-4,6-dideoxy-alpha-D-galactose. Acetyl-CoA + dTDP-4-amino-4,6-dideoxy-D-galactose <=> CoA + dTDP-4-acetamido-4,6-dideoxy-alpha-D-galactose (R10142, EC 2.3.1.210). Catalysed by dTDP-4-amino-4,6-dideoxy-D-galactose acyltransferase: rffC (K6K13_22235).

UDP-Gal biosynthesis, Gal => UDP-Gal (module M00554, complete in this genome):
1) alpha-D-Galactose => alpha-D-Galactose 1-phosphate. ATP + alpha-D-Galactose <=> ADP + alpha-D-Galactose 1-phosphate (R01092, EC 2.7.1.6). Catalysed by galactokinase: galK (K6K13_14910).
2) alpha-D-Galactose 1-phosphate => UDP-alpha-D-galactose. UDP-glucose + alpha-D-Galactose 1-phosphate <=> D-Glucose 1-phosphate + UDP-alpha-D-galactose (R00955, EC 2.7.7.12). Catalysed by UDPglucose--hexose-1-phosphate uridylyltransferase: galT (K6K13_14915).

UDP-ManNAcA biosynthesis, UDP-GlcNAc => UDP-ManNAcA (module M01014, complete in this genome):
1) UDP-N-acetyl-alpha-D-glucosamine <=> UDP-N-acetyl-D-mannosamine (R00420, EC 5.1.3.14). Catalysed by UDP-N-acetylglucosamine 2-epimerase (non-hydrolysing): wecB (K6K13_22250).
2) UDP-N-acetyl-D-mannosamine => UDP-N-acetyl-D-mannosaminouronate. UDP-N-acetyl-D-mannosamine + 2 NAD+ + H2O <=> UDP-N-acetyl-D-mannosaminouronate + 2 NADH + 2 H+ (R03317, EC 1.1.1.336). Catalysed by UDP-N-acetyl-D-mannosaminuronic acid dehydrogenase: wecC (K6K13_22245).

UDP-Glc biosynthesis, Glc => UDP-Glc (module M00549, partly present):
1) alpha-D-Glucose => alpha-D-Glucose 6-phosphate. Reaction R01786 or R02189. No gene is listed for this step.
2) alpha-D-Glucose 6-phosphate => D-Glucose 1-phosphate. D-Glucose 1-phosphate <=> alpha-D-Glucose 6-phosphate (R00959, EC 5.4.2.2). Catalysed by phosphoglucomutase: pgm (K6K13_06335).
3) D-Glucose 1-phosphate => UDP-glucose. UTP + D-Glucose 1-phosphate <=> Diphosphate + UDP-glucose (R00289, EC 2.7.7.9). Catalysed by UTP--glucose-1-phosphate uridylyltransferase: K6K13_06820, galU (K6K13_10360).

GDP-DDmanHep biosynthesis, sedoheptulose-7P => GDP-DDmanHep (module M01028, partly present):
1) Sedoheptulose 7-phosphate <=> D-glycero-alpha-D-manno-Heptose 7-phosphate (R09769, EC 5.3.1.28). Catalysed by D-sedoheptulose 7-phosphate isomerase: lpcA.
2) D-glycero-alpha-D-manno-Heptose 7-phosphate => D-glycero-alpha-D-manno-Heptose 1,7-bisphosphate. Reaction R09770. No gene is listed for this step.
3) D-glycero-alpha-D-manno-Heptose 1,7-bisphosphate => D-glycero-alpha-D-manno-Heptose 1-phosphate. D-glycero-alpha-D-manno-Heptose 1,7-bisphosphate + H2O <=> D-glycero-alpha-D-manno-Heptose 1-phosphate + Orthophosphate (R09771, EC 3.1.3.83). Catalysed by D-glycero-D-manno-heptose 1,7-bisphosphate phosphatase: gmhB.
4) D-glycero-alpha-D-manno-Heptose 1-phosphate => GDP-D-glycero-alpha-D-manno-heptose. Reaction R09772. No gene is listed for this step.

Further reactions:
D-Fructose 6-phosphate <=> D-Mannose 6-phosphate. D-Mannose 6-phosphate <=> D-Fructose 6-phosphate (R00772, EC 5.3.1.8). Catalysed by mannose-6-phosphate isomerase: manA (K6K13_10050).
1,6-Anhydro-N-acetyl-beta-muramate => N-Acetylmuramic acid 6-phosphate. ATP + 1,6-Anhydro-N-acetyl-beta-muramate + H2O <=> ADP + N-Acetylmuramic acid 6-phosphate (R12755, EC 2.7.1.170). Catalysed by anhydro-N-acetylmuramic acid kinase: anmK (K6K13_09010).
N-Acetyl-D-glucosamine => N-Acetyl-D-glucosamine 6-phosphate. ATP + N-Acetyl-D-glucosamine <=> ADP + N-Acetyl-D-glucosamine 6-phosphate (R01201, EC 2.7.1.59). Catalysed by N-acetylglucosamine kinase: nagK (K6K13_12660).
UDP-glucuronate <=> UDP-D-galacturonate (R01385, EC 5.1.3.6). Catalysed by UDP-glucuronate 4-epimerase: K6K13_06795.
UDP-glucose <=> UDP-alpha-D-galactose (R00291, EC 5.1.3.2). Catalysed by UDP-glucose 4-epimerase: galE (K6K13_06785).
alpha-D-Glucose 6-phosphate <=> D-Fructose 6-phosphate (R13199, EC 5.3.1.9). Catalysed by glucose-6-phosphate isomerase: pgi (K6K13_04940).
D-Fructose => D-Fructose 6-phosphate. ATP + D-Fructose <=> ADP + D-Fructose 6-phosphate (R00760, EC 2.7.1.4). Catalysed by fructokinase: mak (K6K13_18585).

Modules complete in this genome:
CMP-KDO biosynthesis, ribulose-5P => CMP-KDO (M00063)
ADP-LDmanHep biosynthesis, sedoheptulose-7P => ADP-LDmanHep (M00064)
Und-P-alpha-L-Ara4N biosynthesis, UDP-Glc => UDP-L-Ara4FN => Und-P-alpha-L-Ara4N (M00761)
UDP-Gal biosynthesis, Gal => UDP-Gal (M00554)
dTDP-L-Rha biosynthesis, Glc-1P => dTDP-L-Rha (M00793)
UDP-GlcNAc biosynthesis, prokaryotes, Fru-6P => UDP-GlcNAc (M00909)
UDP-MurNAc biosynthesis, Fru-6P => UDP-MurNAc (M00995)
UDP-GlcA/GalA biosynthesis, UDP-Glc => UDP-GlcA => UDP-GalA (M00999)
UDP-ManNAcA biosynthesis, UDP-GlcNAc => UDP-ManNAcA (M01014)
dTDP-D-Fuc4NAc biosynthesis, Glc-1P => dTDP-D-Fuc4NAc (M01025)
